One subsystem of LF_bin_17_pep (JianfengLiu1/Biohydrogen_GEMs_iMeta), a genome-scale metabolic model of an organism or community that the file does not name: 7 reactions and 4 genes.
The model file names no subsystems; reactions are grouped by the subsystem or pathway that their identifiers have in BiGG, VMH, KEGG or MetaCyc, so a group may be only a fragment of its pathway.

1. ATP synthase (four protons for one ATP) (periplasm), EC 3.6.3.14
   ADP [cytosol] + 4 H+ [periplasm] + Phosphate [cytosol] ⇌ ATP [cytosol] + H2O [cytosol] + 3 H+ [cytosol]
   Genes: LF_bin_17_GM000464
   MetaNetX MNXR96136

2. Calcium transport via ABC system, EC 3.6.3.8
   ATP [cytosol] + Calcium [extracellular space] + H2O [cytosol] → ADP [cytosol] + Calcium [cytosol] + H+ [cytosol] + Phosphate [cytosol]
   Genes: LF_bin_17_GM001408
   Rhea 18105, 18106; MetaNetX MNXR96434

3. Cytochrome oxidase bo3 (ubiquinol-8: 4 protons) (periplasm)
   4 H+ [cytosol] + 0.5 O2 [cytosol] + Ubiquinol-8 [cytosol] → H2O [cytosol] + 4 H+ [periplasm] + Ubiquinone-8 [cytosol]
   MetaNetX MNXR97036

4. NADPH Quinone Reductase (Menaquinone-8)
   H+ + Menaquinone 8 + NADPH → Menaquinol 8 + NADP+  (cytosol)
   Genes: LF_bin_17_GM000098
   Rhea 29115, 29116; MetaNetX MNXR101892

5. Nitrate reductase (Menaquinol-8) (periplasm)
   2 H+ [cytosol] + Menaquinol 8 [cytosol] + Nitrate [cytosol] → H2O [cytosol] + 2 H+ [periplasm] + Menaquinone 8 [cytosol] + Nitrite [cytosol]
   Rhea 29139, 29140; MetaNetX MNXR101988

6. Nitrite Reductase (NADH), EC 1.7.1.15, 1.7.1.4
   5 H+ + 3 NADH + Nitrite → 2 H2O + 3 NAD+ + Ammonium  (cytosol)
   Genes: LF_bin_17_GM001204
   Rhea 24628, 24629; KEGG R00787; MetaNetX MNXR102062

7. Quinol monooxygenase (menaquinol 8)
   Menaquinol 8 + 2 O2 → 2 H+ + Menaquinone 8 + 2 Superoxide anion  (cytosol)
   Rhea 29183, 29184; MetaNetX MNXR103393

Genes: LF_bin_17_GM000464, LF_bin_17_GM001408, LF_bin_17_GM000098, LF_bin_17_GM001204

Subsystem: Oxidative Phosphorylation